Riboflavin metabolism in an organism or community that the file does not name
Subsystem of bin42.mdl (vicru93/Community-scale-metabolic-modelling-in-AD), a genome-scale metabolic model of an organism or community that the file does not name. It holds 9 reactions and 7 genes.
The model file names no subsystems; reactions are grouped by the subsystem or pathway that their identifiers have in BiGG, VMH, KEGG or MetaCyc, so a group may be only a fragment of its pathway.

- D-Ribulose5-phosphate => Formate + H+ + 3-4-dihydroxy-2-butanone4-phosphate in the cytosol. D-ribulose 5-phosphate formate-lyase (L-3,4-dihydroxybutan-2-one 4-phosphate-forming) (EC 4.1.99.12), encoded by bin42.fa_assembly.RAST.CDS.3048.
- 4--1-D-Ribitylamino-5-aminouracil + 3-4-dihydroxy-2-butanone4-phosphate => 2 H2O + Phosphate + H+ + 6-7-Dimethyl-8--1-D-ribityllumazine in the cytosol. 5-amino-6-(D-ribitylamino)uracil butanedionetransferase (EC 2.5.1.78), encoded by bin42.fa_assembly.RAST.CDS.3049_mRNA and bin42.fa_assembly.RAST.CDS.3049.
- H+ + 2 6-7-Dimethyl-8--1-D-ribityllumazine => Riboflavin + 4--1-D-Ribitylamino-5-aminouracil in the cytosol. 6,7-Dimethyl-8-(1-D-ribityl)lumazine:6,7-dimethyl-8-(1-D-ribityl)lumazine 2,3-butanediyltransferase (EC 2.5.1.9), encoded by bin42.fa_assembly.RAST.CDS.301 and bin42.fa_assembly.RAST.CDS.301_mRNA.
- ATP + Riboflavin <=> ADP + FMN + H+ in the cytosol. ATP:riboflavin 5'-phosphotransferase (EC 2.7.1.26), encoded by bin42.fa_assembly.RAST.CDS.1983.
- ATP + FMN => PPi + FAD in the cytosol. ATP:FMN adenylyltransferase (EC 2.7.7.2), encoded by bin42.fa_assembly.RAST.CDS.1983.
- 3 H2O + GTP => PPi + Formate + 3 H+ + 2,5-Diamino-6-(5'-phosphoribosylamino)-4-pyrimidineone in the cytosol. GTP 7,8-8,9-dihydrolase (diphosphate-forming) (EC 3.5.4.25), encoded by bin42.fa_assembly.RAST.CDS.3048.
- H2O + H+ + 2,5-Diamino-6-(5'-phosphoribosylamino)-4-pyrimidineone => NH3 + 5-Amino-6--5-phosphoribosylaminouracil in the cytosol. 2,5-Diamino-6-hydroxy-4-(5-phosphoribosylamino)-pyrimidine 2-aminohydrolase (EC 3.5.4.26), encoded by bin42.fa_assembly.RAST.CDS.3051.
- NADP + 5-Amino-6--5-phosphoribitylaminouracil <=> NADPH + H+ + 5-Amino-6--5-phosphoribosylaminouracil in the cytosol. 5-amino-6-(5-phosphoribitylamino)uracil:NADP+ 1'-oxidoreductase (EC 1.1.1.193), encoded by bin42.fa_assembly.RAST.CDS.3051.
- H2O + H+ + 2,5-diamino-6-ribitylamino-4(3H)-pyrimidinone 5'-phosphate => NH3 + 5-Amino-6--5-phosphoribitylaminouracil in the cytosol. 2,5-diamino-6-ribitylamino-4(3H)-pyrimidinone 5'-phosphate deaminase (EC 3.5.4.-), encoded by bin42.fa_assembly.RAST.CDS.3051.